Cardiolipin Biosynthesis CL(16:1(9Z)/18:0/18:2(9Z,12Z)/20:5(5Z,8Z,11Z,14Z,17Z)) (SMP0084050, PW085068)

Organism: Caenorhabditis elegans
Category: Metabolite Pathway / Metabolic

Description
Cardiolipin (CL) is an important component of the inner mitochondrial membrane where it constitutes about 20% of the total lipid composition. It is essential for the optimal function of numerous enzymes that are involved in mitochondrial energy metabolism (Wikipedia). Cardiolipin biosynthesis occurs mainly in the mitochondria, but there also exists an alternative synthesis route for CDP-diacylglycerol that takes place in the endoplasmic reticulum. This second route may supplement this pathway. All membrane-localized enzymes are coloured dark green in the image. First, dihydroxyacetone phosphate (or glycerone phosphate) from glycolysis is used by the cytosolic enzyme glycerol-3-phosphate dehydrogenase [NAD(+)] to synthesize sn-glycerol 3-phosphate. Second, the mitochondrial outer membrane enzyme glycerol-3-phosphate acyltransferase esterifies an acyl-group to the sn-1 position of sn-glycerol 3-phosphate to form 1-acyl-sn-glycerol 3-phosphate (lysophosphatidic acid or LPA). Third, the enzyme 1-acyl-sn-glycerol-3-phosphate acyltransferase converts LPA into phosphatidic acid (PA or 1,2-diacyl-sn-glycerol 3-phosphate) by esterifying an acyl-group to the sn-2 position of the glycerol backbone. PA is then transferred to the inner mitochondrial membrane to continue cardiolipin synthesis. Fourth, magnesium-dependent phosphatidate cytidylyltransferase catalyzes the conversion of PA into CDP-diacylglycerol. Fifth, CDP-diacylglycerol--glycerol-3-phosphate 3-phosphatidyltransferase synthesizes phosphatidylglycerophosphate (PGP). Sixth, phosphatidylglycerophosphatase and protein-tyrosine phosphatase dephosphorylates PGP to form phosphatidylglycerol (PG). Last, cardiolipin synthase catalyzes the synthesis of cardiolipin by transferring a phosphatidyl group from a second CDP-diacylglycerol to PG.

Reactions
1. NADH + Dihydroxyacetone phosphate + Hydrogen Ion => NAD + Glycerol 3-phosphate; catalysed by Glycerol-3-phosphate dehydrogenase [NAD(+)], cytoplasmic (gpdh-2)
2. Palmitoleyl-CoA + Glycerol 3-phosphate => Coenzyme A + LPA(16:1(9Z)/0:0); catalysed by Probable glycerol-3-phosphate acyltransferase, mitochondrial (acl-6)
3. Stearoyl-CoA + LPA(16:1(9Z)/0:0) => Coenzyme A + PA(16:1(9Z)/18:0); catalysed by Putative 1-acyl-sn-glycerol-3-phosphate acyltransferase acl-1 (acl-1)
4. Transport: PA(16:1(9Z)/18:0) [Mitochondrial Outer Membrane] => PA(16:1(9Z)/18:0) [Mitochondrial Inner Membrane]
5. PA(16:1(9Z)/18:0) + Cytidine triphosphate => Pyrophosphate + CDP-DG(16:1(9Z)/18:0); catalysed by Phosphatidate cytidylyltransferase (cdgs-1); EC 2.7.7.41
6. CDP-DG(16:1(9Z)/18:0) + Glycerol 3-phosphate => PGP(16:1(9Z)/18:0) + Cytidine monophosphate; catalysed by CDP-diacylglycerol--glycerol-3-phosphate 3-phosphatidyltransferase (pgs-1); EC 2.7.8.5
7. PGP(16:1(9Z)/18:0) + Water => PG(16:1(9Z)/18:0) + Phosphate; catalysed by Uncharacterized protein (F13D11.3)
8. PG(16:1(9Z)/18:0) + CDP-DG(18:2(9Z,12Z)/20:5(5Z,8Z,11Z,14Z,17Z)) => Cytidine monophosphate + CL(16:1(9Z)/18:0/18:2(9Z,12Z)/20:5(5Z,8Z,11Z,14Z,17Z)); catalysed by Probable cardiolipin synthase (CMP-forming) (crls-1)

Linked pathways
Glycolysis via Dihydroxyacetone phosphate

Proteins
Probable glycerol-3-phosphate dehydrogenase 2 (gpdh-2, P34517); Probable cardiolipin synthase (CMP-forming) (crls-1, O01916); Uncharacterized protein (F13D11.3, Q19388); CDP-diacylglycerol--glycerol-3-phosphate 3-phosphatidyltransferase (pgs-1, Q9BL79); Phosphatidate cytidylyltransferase (cdgs-1, P53439); Putative 1-acyl-sn-glycerol-3-phosphate acyltransferase acl-1 (acl-1, Q93841); Probable glycerol-3-phosphate acyltransferase, mitochondrial (acl-6, Q22949)

Metabolites
CDP-DG(16:1(9Z)/18:0); CDP-DG(18:2(9Z,12Z)/20:5(5Z,8Z,11Z,14Z,17Z)); CL(16:1(9Z)/18:0/18:2(9Z,12Z)/20:5(5Z,8Z,11Z,14Z,17Z)); Coenzyme A; Cytidine monophosphate; Cytidine triphosphate; Dihydroxyacetone phosphate; Glycerol 3-phosphate; Hydrogen Ion; LPA(16:1(9Z)/0:0); NAD; NADH; PA(16:1(9Z)/18:0); PG(16:1(9Z)/18:0); PGP(16:1(9Z)/18:0); Palmitoleyl-CoA; Phosphate; Pyrophosphate; Stearoyl-CoA; Water

References
PMID 22409430, PMID 28978773, PMID 26121959, PMID 7906398, PMID 9851916, PMID 24449268